One subsystem of Esicyc (sthiele/pyasp), a genome-scale metabolic model of an organism or community that the file does not name: 8 reactions.
The model file names no subsystems; reactions are grouped by the subsystem or pathway that their identifiers have in BiGG, VMH, KEGG or MetaCyc, so a group may be only a fragment of its pathway.

1. sn-Glycerol-3-phosphate:NAD+ 2-oxidoreductase
   dihydroxyacetone phosphate: C3H5O6P + NAD(P)H: HNAD(P)+ + H+: H <=> sn-glycerol-3-phosphate: C3H7O6P + NAD(P)+:  (CCO-CYTOSOL)

2. Glycerol-3-phosphate O-acyltransferase
   an acyl-[acp]: COa holo-[acp]R + sn-glycerol-3-phosphate: C3H7O6P <=> a 1-acyl-sn-glycerol-3-phosphate: C4H6O7RP + a holo-[acp]: C14H25N3O8a holo-[acp]2PS  (CCO-CYTOSOL)

3. stearoyl-glycerol-3-phosphate O-acyltransferase
   a fatty acyl CoA: C22H31N7O17RP3S + sn-glycerol-3-phosphate: C3H7O6P <=> a 1-acyl-sn-glycerol-3-phosphate: C4H6O7RP + coenzyme A: C21H32N7O16P3S  (CCO-CYTOSOL)

4. 1-acyl-sn-glycero-3-phosphate acyltransferase
   a fatty acyl CoA: C22H31N7O17RP3S + a 1-acyl-sn-glycerol-3-phosphate: C4H6O7RP <=> a 1,2-diacylglycerol-3-phosphate: C5H5O8R1R2P + coenzyme A: C21H32N7O16P3S  (CCO-CYTOSOL)

5. CDP diglyceride pyrophosphorylase
   CTP: C9H12N3O14P3 + a 1,2-diacylglycerol-3-phosphate: C5H5O8R1R2P <=> a CDP-diacylglycerol: C14H17N3O15R2R1P2 + diphosphate: HO7P2  (CCO-CYTOSOL)

6. 3-phosphatidyl-1'-glycerol-3'-phosphate synthase
   a CDP-diacylglycerol: C14H17N3O15R2R1P2 + sn-glycerol-3-phosphate: C3H7O6P <=> CMP: C9H12N3O8P + an L-1-phosphatidylglycerol-phosphate: C8H11O13R2P2 + H+: H  (CCO-CYTOSOL)

7. CDP-diacylglycerol-L-serine O-phosphatidyltransferase
   a CDP-diacylglycerol: C14H17N3O15R2R1P2 + L-serine: C3H7NO3 <=> CMP: C9H12N3O8P + an L-1-phosphatidylserine: C8H11NO10R1R2P + H+: H  (CCO-CYTOSOL)

8. PGP phosphatase
   an L-1-phosphatidylglycerol-phosphate: C8H11O13R2P2 + H2O: H2O <=> an L-1-phosphatidyl-glycerol: C8H12O10R12P + phosphate: HO4P  (CCO-CYTOSOL)

Subsystem: superpathway of phospholipid biosynthesis I (bacteria)